Fatty acid degradation in an organism or community that the file does not name
Subsystem of S. cerevisiae genome-scale model (desmondlun/MOST), a genome-scale metabolic model of an organism or community that the file does not name. It holds 5 reactions.

1. D-3-hydroxyacyl-CoA dehydrogenase, EC 1.1.1.-
   (3S)-3-hydroxyacyl-CoA + NAD(+) ⇌ 3-oxoacyl-CoAs + NADH  (cytosol)

2. 3-ketoacyl-CoA thiolase, peroxisomal, EC 2.3.1.16
   3-oxoacyl-CoAs + CoA → acetyl-CoA + acyl CoAs  (cytosol)

3. Grouped fatty acid degradation
   ATP [cytosol] + 7 CoA [cytosol] + 7 FAD [mitochondria] + myristic acid [cytosol] + 7 NAD(+) [cytosol] → 7 acetyl-CoA [cytosol] + AMP [cytosol] + 7 FADH2 [mitochondria] + 7 NADH [cytosol] + diphosphate [cytosol]

4. Grouped fatty acid degradation
   ATP [cytosol] + 8 CoA [cytosol] + 8 FAD [mitochondria] + 8 NAD(+) [cytosol] + palmitic acid [cytosol] → 8 acetyl-CoA [cytosol] + AMP [cytosol] + 8 FADH2 [mitochondria] + 8 NADH [cytosol] + diphosphate [cytosol]

5. Grouped fatty acid degradation
   ATP [cytosol] + 9 CoA [cytosol] + 9 FAD [mitochondria] + 9 NAD(+) [cytosol] + stearic acid [cytosol] → 9 acetyl-CoA [cytosol] + AMP [cytosol] + 9 FADH2 [mitochondria] + 9 NADH [cytosol] + diphosphate [cytosol]